Oxidative Phosphorylation (SMP0442917)

Organism: Prevotella salivae DSM 15606
Category: Metabolite Pathway / Metabolic
Propagated by homology from SMP0000936

Description
The process of oxidative phosphorylation involves multiple interactions of ubiquinone with succinic acid, resulting in a fumaric acid and ubiquinol. Ubiquinone interacts with succinic acid through a succinate:quinone oxidoreductase resulting in a fumaric acid an ubiquinol. This enzyme has various cofactors, ferroheme b, 2FE-2S, FAD, and 3Fe-4S iron-sulfur cluster. Then 2 ubiquinol interact with oxygen and 4 hydrogen ion through a cytochrome bd-I terminal oxidase resulting in a 4 hydrogen ion transferred into the periplasmic space, 2 water returned into the cytoplasm and 2 ubiquinone, which stay in the inner membrane. The ubiquinone interacts with succinic acid through a succinate:quinone oxidoreductase resulting in a fumaric acid an ubiquinol. Then 2 ubiquinol interacts with oxygen and 4 hydrogen ion through a cytochrome bd-II terminal oxidase resulting in a 4 hydrogen ion transferred into the periplasmic space, 2 water returned into the cytoplasm and 2 ubiquinone, which stay in the inner membrane. The ubiquinone interacts with succinic acid through a succinate:quinone oxidoreductase resulting in a fumaric acid an ubiquinol. The 2 ubiquinol interact with oxygen and 8 hydrogen ion through a cytochrome bo terminal oxidase resulting in a 8 hydrogen ion transferred into the periplasmic space, 2 water returned into the cytoplasm and 2 ubiquinone, which stays in the inner membrane. The ubiquinone then interacts with 5 hydrogen ion through a NADH dependent ubiquinone oxidoreductase I resulting in NAD, hydrogen ion released into the periplasmic space and an ubiquinol. The ubiquinol is then processed reacting with oxygen, and 4 hydrogen through a ion cytochrome bd-I terminal oxidase resulting in 4 hydrogen ions released into the periplasmic space, 2 water molecules into the cytoplasm and 2 ubiquinones. The ubiquinone then interacts with 5 hydrogen ion through a NADH dependent ubiquinone oxidoreductase I resulting in NAD, hydrogen ion released into the periplasmic space and an ubiquinol. The 2 ubiquinol interact with oxygen and 8 hydrogen ion through a cytochrome bo terminal oxidase resulting in a 8 hydrogen ion transferred into the periplasmic space, 2 water returned into the cytoplasm and 2 ubiquinone, which stays in the inner membrane.